A KEGG organism pathway
Organism: Burkholderia cepacia ATCC 25416 (Prokaryotes > Bacteria > Betaproteobacteria > Burkholderia)
Genes are placed on KEGG's reference pathway by orthology. The organism may not use every step.

## Reactions
2-Bromomaleylacetate => 2-Maleylacetate. 2-Bromomaleylacetate + NADH + H+ <=> 2-Maleylacetate + NAD+ + Bromide (R07781, EC 1.3.1.32). Catalysed by maleylacetate reductase: APZ15_10455, APZ15_27045.
Bromoxynil => 3,5-Dibromo-4-hydroxybenzamide. Bromoxynil + H2O <=> 3,5-Dibromo-4-hydroxybenzamide (R07780, EC 4.2.1.84). Catalysed by nitrile hydratase subunit alpha: APZ15_17550; nitrile hydratase subunit beta: APZ15_17555.
2-Fluorobenzoate => 2-Fluorocyclohexadiene-cis,cis-1,2-diol-1-carboxylate. 2-Fluorobenzoate + NADH + H+ + Oxygen <=> 2-Fluorocyclohexadiene-cis,cis-1,2-diol-1-carboxylate + NAD+ (R08100, EC 1.14.12.10). Catalysed by benzoate/toluate 1,2-dioxygenase subunit alpha: APZ15_36360; benzoate/toluate 1,2-dioxygenase subunit beta: APZ15_36355; benzoate/toluate 1,2-dioxygenase reductase component: APZ15_36350.
2-Fluorobenzoate => 6-Fluorocyclohexadiene-cis,cis-1,2-diol-1-carboxylate. 2-Fluorobenzoate + NADH + H+ + Oxygen <=> 6-Fluorocyclohexadiene-cis,cis-1,2-diol-1-carboxylate + NAD+ (R08101, EC 1.14.12.10). Catalysed by benzoate/toluate 1,2-dioxygenase subunit alpha: APZ15_36360; benzoate/toluate 1,2-dioxygenase subunit beta: APZ15_36355; benzoate/toluate 1,2-dioxygenase reductase component: APZ15_36350.
3-Fluorocatechol => 2-Fluoro-cis,cis-muconate. 3-Fluorocatechol + Oxygen <=> 2-Fluoro-cis,cis-muconate (R08114, EC 1.13.11.1). Catalysed by catechol 1,2-dioxygenase: APZ15_20400, APZ15_36365.
5-Fluoromuconolactone => 2-Maleylacetate. 5-Fluoromuconolactone + H2O <=> 2-Maleylacetate + Hydrofluoric acid (R08120, EC 3.1.1.45). Catalysed by carboxymethylenebutenolidase: APZ15_19895.
4-Fluorocatechol => 3-Fluoro-cis,cis-muconate. 4-Fluorocatechol + Oxygen <=> 3-Fluoro-cis,cis-muconate (R08115, EC 1.13.11.1). Catalysed by catechol 1,2-dioxygenase: APZ15_20400, APZ15_36365.
3-Fluoro-cis,cis-muconate <=> 4-Fluoromuconolactone (R08116, EC 5.5.1.1). Catalysed by muconate cycloisomerase: APZ15_20395, APZ15_36370.
4-Fluoromuconolactone => 2-Maleylacetate. 4-Fluoromuconolactone + H2O <=> 2-Maleylacetate + Hydrofluoric acid (R08121, EC 3.1.1.45). Catalysed by carboxymethylenebutenolidase: APZ15_19895.
3-Fluorobenzoate => 3-Fluorocyclohexadiene-cis,cis-1,2-diol-1-carboxylate. 3-Fluorobenzoate + NADH + Oxygen + H+ <=> 3-Fluorocyclohexadiene-cis,cis-1,2-diol-1-carboxylate + NAD+ (R08108, EC 1.14.12.10). Catalysed by benzoate/toluate 1,2-dioxygenase subunit alpha: APZ15_36360; benzoate/toluate 1,2-dioxygenase subunit beta: APZ15_36355; benzoate/toluate 1,2-dioxygenase reductase component: APZ15_36350.
3-Fluorocyclohexadiene-cis,cis-1,2-diol-1-carboxylate => 3-Fluorocatechol. 3-Fluorocyclohexadiene-cis,cis-1,2-diol-1-carboxylate + NAD+ <=> 3-Fluorocatechol + NADH + CO2 + H+ (R08111, EC 1.3.1.25). Catalysed by dihydroxycyclohexadiene carboxylate dehydrogenase: benD (APZ15_36345).
3-Fluorobenzoate => 5-Fluorocyclohexadiene-cis,cis-1,2-diol-1-carboxylate. 3-Fluorobenzoate + NADH + H+ + Oxygen <=> 5-Fluorocyclohexadiene-cis,cis-1,2-diol-1-carboxylate + NAD+ (R08109, EC 1.14.12.10). Catalysed by benzoate/toluate 1,2-dioxygenase subunit alpha: APZ15_36360; benzoate/toluate 1,2-dioxygenase subunit beta: APZ15_36355; benzoate/toluate 1,2-dioxygenase reductase component: APZ15_36350.
5-Fluorocyclohexadiene-cis,cis-1,2-diol-1-carboxylate => 4-Fluorocatechol. 5-Fluorocyclohexadiene-cis,cis-1,2-diol-1-carboxylate + NAD+ <=> 4-Fluorocatechol + NADH + CO2 + H+ (R08112, EC 1.3.1.25). Catalysed by dihydroxycyclohexadiene carboxylate dehydrogenase: benD.
4-Fluorobenzoate => 4-Fluorocyclohexadiene-cis,cis-1,2-diol-1-carboxylate. 4-Fluorobenzoate + NADH + H+ + Oxygen <=> 4-Fluorocyclohexadiene-cis,cis-1,2-diol-1-carboxylate + NAD+ (R08110, EC 1.14.12.10). Catalysed by benzoate/toluate 1,2-dioxygenase subunit alpha: APZ15_36360; benzoate/toluate 1,2-dioxygenase subunit beta: APZ15_36355; benzoate/toluate 1,2-dioxygenase reductase component: APZ15_36350.
4-Fluorocyclohexadiene-cis,cis-1,2-diol-1-carboxylate => 4-Fluorocatechol. 4-Fluorocyclohexadiene-cis,cis-1,2-diol-1-carboxylate + NAD+ <=> 4-Fluorocatechol + NADH + CO2 + H+ (R08113, EC 1.3.1.25). Catalysed by dihydroxycyclohexadiene carboxylate dehydrogenase: benD.

The pathway described above: Fluorobenzoate degradation - Burkholderia cepacia ATCC 25416
KEGG pathway bcep00364
Class: Metabolism > Xenobiotics biodegradation and metabolism
